380_genome (pavan-kumar-s/community_modelling): glucosinolate biosynthesis from tetrahomomethionine
Organism: an organism or community that the file does not name
7 reactions and 7 genes.

1. L-Cysteine hydrogen-sulfide-lyase (deaminating; pyruvate-forming) (rxn00566_c0), EC 4.4.1.13, 4.4.1.6, 4.4.1.8
   H2O + L-Cysteine -> H+ + Pyruvate + NH3 + H2S  (cytosol)
   Genes: NODE_1_356157_355018 or NODE_15_29384_30526 or NODE_3_196268_197443 or NODE_4_200899_202125 or NODE_4_61558_62820 or NODE_5_191197_189989 or NODE_9_104973_106244

2. L-Cystine L-Cysteine-lyase (deaminating) (rxn01735_c0), EC 4.4.1.13, 4.4.1.6, 4.4.1.8
   H2O + L-Cystine <-> Pyruvate + NH3 + Thiocysteine  (cytosol)
   Genes: NODE_1_356157_355018 or NODE_15_29384_30526 or NODE_3_196268_197443 or NODE_4_200899_202125 or NODE_4_61558_62820 or NODE_5_191197_189989 or NODE_9_104973_106244

3. Cystathionine L-homocysteine-lyase (deaminating) (rxn00950_c0), EC 4.4.1.13, 4.4.1.6, 4.4.1.8
   H2O + Cystathionine -> Pyruvate + NH3 + Homocysteine  (cytosol)
   Genes: NODE_1_356157_355018 or NODE_15_29384_30526 or NODE_3_196268_197443 or NODE_4_200899_202125 or NODE_4_61558_62820 or NODE_5_191197_189989 or NODE_9_104973_106244

4. Selenocystathionine L-homocysteine-lyase (deaminating) (rxn03379_c0), EC 4.4.1.13, 4.4.1.6, 4.4.1.8
   H2O + Selenocystathionine -> Pyruvate + NH3 + Selenohomocysteine  (cytosol)
   Genes: NODE_1_356157_355018 or NODE_15_29384_30526 or NODE_3_196268_197443 or NODE_4_200899_202125 or NODE_4_61558_62820 or NODE_5_191197_189989 or NODE_9_104973_106244

5. S-Alkyl-L-cysteine alkylthiol-lyase (deaminating) (rxn06282_c0), EC 4.4.1.13, 4.4.1.6, 4.4.1.8
   H2O + H+ + S-Alkyl-L-cysteine -> Pyruvate + NH3 + Alkyl thiol  (cytosol)
   Genes: NODE_1_356157_355018 or NODE_15_29384_30526 or NODE_3_196268_197443 or NODE_4_200899_202125 or NODE_4_61558_62820 or NODE_5_191197_189989 or NODE_9_104973_106244

6. RS-CH2-CH(NH3+)COO- thiol-lyase (deaminating) (rxn06404_c0), EC 4.4.1.13, 4.4.1.6, 4.4.1.8
   H2O + H+ + S-Aryl-L-cysteine -> Pyruvate + NH3 + RSH  (cytosol)
   Genes: NODE_1_356157_355018 or NODE_15_29384_30526 or NODE_3_196268_197443 or NODE_4_200899_202125 or NODE_4_61558_62820 or NODE_5_191197_189989 or NODE_9_104973_106244

7. L-cystathionine L-homocysteine-lyase (deaminating; pyruvate-forming) (rxn15166_c0), EC 4.4.1.13, 4.4.1.6, 4.4.1.8
   H2O + (2R)-2-azaniumyl-4-{[(2R)-2-azaniumyl-2-carboxylatoethyl]sulfanyl}butanoate -> Pyruvate + NH3 + Homocysteine  (cytosol)
   Genes: NODE_1_356157_355018 or NODE_15_29384_30526 or NODE_3_196268_197443 or NODE_4_200899_202125 or NODE_4_61558_62820 or NODE_5_191197_189989 or NODE_9_104973_106244